Drug metabolism - cytochrome P450 in Lactiplantibacillus xiangfangensis
Subsystem of Lactobacillus xiangfangensis strain LMG 26013 (Tjmoutinho/Lactobacillus), a genome-scale metabolic model of Lactiplantibacillus xiangfangensis. It holds 3 reactions and 4 genes.
The model file names no subsystems; reactions are grouped by the subsystem or pathway that their identifiers have in BiGG, VMH, KEGG or MetaCyc, so a group may be only a fragment of its pathway.

1. 4-hydroxy-5-phenyltetrahydro-1,3-oxazin-2-one:NAD+ oxidoreductase (rxn11838_c), EC 1.1.1.1
   NAD + 4-Hydroxy-5-phenyltetrahydro-1,3-oxazin-2-one <=> NADH + H+ + 5-Phenyl-1,3-oxazinane-2,4-dione  (cytosol)
   Genes: 942150_._3_._peg_._1245 or 942150_._3_._peg_._2021 or 942150_._3_._peg_._2755 or 942150_._3_._peg_._680

2. alcophosphamide:NAD+ oxidoreductase (rxn11809_c), EC 1.1.1.1
   NADH + H+ + Aldophosphamide <=> NAD + Alcophosphamide  (cytosol)
   Genes: 942150_._3_._peg_._1245 or 942150_._3_._peg_._2021 or 942150_._3_._peg_._2755 or 942150_._3_._peg_._680

3. 2-phenyl-1,3-propanediol monocarbamate:NAD+ oxidoreductase (rxn11834_c), EC 1.1.1.1
   NAD + 2-Phenyl-1,3-propanediol monocarbamate <=> NADH + H+ + 3-Carbamoyl-2-phenylpropionaldehyde  (cytosol)
   Genes: 942150_._3_._peg_._1245 or 942150_._3_._peg_._2021 or 942150_._3_._peg_._2755 or 942150_._3_._peg_._680

Genes: 942150_._3_._peg_._1245, 942150_._3_._peg_._2021, 942150_._3_._peg_._2755, 942150_._3_._peg_._680